Lactobacillus plantarum strain Nizo2262 (Tjmoutinho/Lactobacillus): Exchange and demand reactions
Organism: Lactiplantibacillus plantarum
101 reactions.

Boundary reactions, extracellular, both ways: H+; L-methionine R-oxide; Pb; Glycine; L-alanylglycine; ala-L-Thr-L; ala-L-glu-L; Salicin; Cd2+; GLUM; D-Fructose; Glycerol-3-phosphate; H2O; L-Glutamate; Na+; Cu2+; L-Arabinose; D-Mannitol; Cys-Gly; GLCN; NH3; Fe2+; Maltose; Glycerol; Gly-Met; Phosphate; L-Methionine; Choline sulfate; Zn2+; Choline; ala-L-asp-L; Sucrose; Dulcose; Gly-Phe; D-Serine; L-Serine; Xylose; Ferrichrome; D-Methionine; N-Acetyl-D-glucosamine; Butyro-betaine; Gly-Cys; Ursin; XAN; Gly-Gln; Allantoin; Riboflavin; Sorbitol; D-Alanine; Galactose; L-Malate; 2-Oxoglutarate; Cytosine; Mg; D-Mannose; Thiamin; L-Lactate; L-Lysine; BET; Gly-Tyr; fe3; Mn2+; Co2+; ARSENOBETAINE; L-Methionine S-oxide; Hg2+; Ala-Leu; gly-asp-L; D-Glucose; TRHL; D-Ribose; HYXN; crotonobetaine; gly-pro-L; Gly-Leu; BIOT; O2; gly-glu-L; Ala-Gln; Uracil; L-Glutamine; met-L-ala-L; gly-asn-L; K+; Ala-His; CELB; CO2; Menaquinone 7; L-Isoleucine; PAN; Heme; Lanosterol; Spermidine; L-Valine; Cl-; Sulfate; Ca2+; Folate; Nicotinamide ribonucleotide; ocdca.

Boundary reactions, cytosol, both ways: Biomass.